Pathway: Biosynthesis of nucleotide sugars - Flammeovirgaceae bacterium
KEGG pathway fbt01250
Organism: Flammeovirgaceae bacterium (Prokaryotes > Bacteria > Bacteroidota > unclassified Flammeovirgaceae)
The steps and any description are KEGG's general ones. This genome's genes are matched to them by orthology.
Class: Pathway map

## ADP-LDmanHep biosynthesis, sedoheptulose-7P => ADP-LDmanHep (module M00064, complete in this genome)
Step 1: Sedoheptulose 7-phosphate <=> D-glycero-beta-D-manno-Heptose 7-phosphate (R05645, EC 5.3.1.28). Catalysed by D-sedoheptulose 7-phosphate isomerase: D770_17960, D770_23775.
Step 2: D-glycero-beta-D-manno-Heptose 7-phosphate => D-glycero-beta-D-manno-Heptose 1,7-bisphosphate. ATP + D-glycero-beta-D-manno-Heptose 7-phosphate <=> ADP + D-glycero-beta-D-manno-Heptose 1,7-bisphosphate (R05646, EC 2.7.1.167). Catalysed by D-glycero-beta-D-manno-heptose-7-phosphate kinase: D770_10725.
Step 3: D-glycero-beta-D-manno-Heptose 1,7-bisphosphate => D-glycero-beta-D-manno-Heptose 1-phosphate. D-glycero-beta-D-manno-Heptose 1,7-bisphosphate + H2O <=> D-glycero-beta-D-manno-Heptose 1-phosphate + Orthophosphate (R05647, EC 3.1.3.82). Catalysed by D-glycero-D-manno-heptose 1,7-bisphosphate phosphatase: D770_25570.
Step 4: D-glycero-beta-D-manno-Heptose 1-phosphate => ADP-D-glycero-beta-D-manno-heptose. ATP + D-glycero-beta-D-manno-Heptose 1-phosphate <=> Diphosphate + ADP-D-glycero-beta-D-manno-heptose (R05644, EC 2.7.7.70). Catalysed by D-glycero-beta-D-manno-heptose 1-phosphate adenylyltransferase: D770_11040.
Step 5: ADP-D-glycero-beta-D-manno-heptose <=> ADP-L-glycero-beta-D-manno-heptose (R05176, EC 5.1.3.20). Catalysed by ADP-L-glycero-D-manno-heptose 6-epimerase: D770_21000.

## GDP-D-Rha4N biosynthesis, Fru-6P => GDP-D-Rha4N (module M01006, complete in this genome)
Step 1: D-Fructose 6-phosphate <=> D-Mannose 6-phosphate. D-Mannose 6-phosphate <=> D-Fructose 6-phosphate (R00772, EC 5.3.1.8). Catalysed by mannose-6-phosphate isomerase: D770_06055, D770_23990; glucose/mannose-6-phosphate isomerase: D770_13625.
Step 2: D-Mannose 6-phosphate <=> D-Mannose 1-phosphate (R01818, EC 5.4.2.8). Catalysed by phosphomannomutase: D770_17830.
Step 3: D-Mannose 1-phosphate => GDP-mannose. GTP + D-Mannose 1-phosphate <=> Diphosphate + GDP-mannose (R00885, EC 2.7.7.13). Catalysed by mannose-1-phosphate guanylyltransferase: D770_08340.
Step 4: GDP-mannose => GDP-4-dehydro-6-deoxy-D-mannose. GDP-mannose <=> GDP-4-dehydro-6-deoxy-D-mannose + H2O (R00888, EC 4.2.1.47). Catalysed by GDPmannose 4,6-dehydratase: D770_01785, D770_16685.
Step 5: GDP-4-dehydro-6-deoxy-D-mannose => GDP-4-amino-4,6-dideoxy-alpha-D-mannose. GDP-4-amino-4,6-dideoxy-alpha-D-mannose + 2-Oxoglutarate <=> GDP-4-dehydro-6-deoxy-D-mannose + L-Glutamate (R10460, EC 2.6.1.102). Catalysed by perosamine synthetase: D770_00720.

## CMP-KDO biosynthesis, ribulose-5P => CMP-KDO (module M00063, complete in this genome)
Step 1: D-Ribulose 5-phosphate => D-Arabinose 5-phosphate. D-Arabinose 5-phosphate <=> D-Ribulose 5-phosphate (R01530, EC 5.3.1.13). Catalysed by arabinose-5-phosphate isomerase: D770_08345.
Step 2: D-Arabinose 5-phosphate => 3-Deoxy-D-manno-octulosonate 8-phosphate. 3-Deoxy-D-manno-octulosonate 8-phosphate + Orthophosphate <=> Phosphoenolpyruvate + D-Arabinose 5-phosphate + H2O (R03254, EC 2.5.1.55). Catalysed by 2-dehydro-3-deoxyphosphooctonate aldolase (KDO 8-P synthase): D770_24145.
Step 3: 3-Deoxy-D-manno-octulosonate 8-phosphate => 3-Deoxy-D-manno-octulosonate. 3-Deoxy-D-manno-octulosonate 8-phosphate + H2O <=> 3-Deoxy-D-manno-octulosonate + Orthophosphate (R03350, EC 3.1.3.45). Catalysed by 3-deoxy-D-manno-octulosonate 8-phosphate phosphatase (KDO 8-P phosphatase): D770_24140.
Step 4: 3-Deoxy-D-manno-octulosonate => CMP-3-deoxy-D-manno-octulosonate. CTP + 3-Deoxy-D-manno-octulosonate <=> Diphosphate + CMP-3-deoxy-D-manno-octulosonate (R03351, EC 2.7.7.38). Catalysed by 3-deoxy-manno-octulosonate cytidylyltransferase (CMP-KDO synthetase): D770_06435.

## dTDP-L-Rha biosynthesis, Glc-1P => dTDP-L-Rha (module M00793, complete in this genome)
Step 1: D-Glucose 1-phosphate => dTDP-glucose. dTTP + D-Glucose 1-phosphate <=> Diphosphate + dTDP-glucose (R02328, EC 2.7.7.24). Catalysed by glucose-1-phosphate thymidylyltransferase: D770_15235, D770_15695, D770_21675.
Step 2: dTDP-glucose => dTDP-4-oxo-6-deoxy-D-glucose. dTDP-glucose <=> dTDP-4-oxo-6-deoxy-D-glucose + H2O (R06513, EC 4.2.1.46). Catalysed by dTDP-glucose 4,6-dehydratase: D770_17345, D770_17355.
Step 3: dTDP-4-oxo-6-deoxy-D-glucose <=> dTDP-4-dehydro-beta-L-rhamnose (R06514, EC 5.1.3.13). Catalysed by dTDP-4-dehydrorhamnose 3,5-epimerase: D770_13400.
Step 4: dTDP-4-dehydro-beta-L-rhamnose => dTDP-L-rhamnose. dTDP-L-rhamnose + NADP+ <=> dTDP-4-dehydro-beta-L-rhamnose + NADPH + H+ (R02777, EC 1.1.1.133). Catalysed by dTDP-4-dehydrorhamnose reductase: D770_13090, D770_17890.

## UDP-GalNAcA biosynthesis, UDP-GlcNAc => UDP-GalNAcA (module M01036, complete in this genome)
Step 1: UDP-N-acetyl-alpha-D-glucosamine => UDP-N-acetyl-2-amino-2-deoxy-D-glucuronate. UDP-N-acetyl-alpha-D-glucosamine + 2 NAD+ + H2O <=> UDP-N-acetyl-2-amino-2-deoxy-D-glucuronate + 2 NADH + 2 H+ (R00421, EC 1.1.1.136). Catalysed by UDP-N-acetyl-D-glucosamine/UDP-N-acetyl-D-galactosamine dehydrogenase: D770_24150.
Step 2: UDP-N-acetyl-2-amino-2-deoxy-D-glucuronate <=> UDP-N-acetyl-D-galactosaminuronic acid (R08706, EC 5.1.3.45). Catalysed by UDP-N-acetylglucosamine/UDP-N-acetyl-alpha-D-glucosaminouronate 4-epimerase: D770_00685.
Step 3: From the substrate of step 1: UDP-N-acetyl-alpha-D-glucosamine <=> UDP-N-acetyl-D-galactosamine (R00418, EC 5.1.3.7). Catalysed by UDP-N-acetylglucosamine/UDP-N-acetyl-alpha-D-glucosaminouronate 4-epimerase: D770_00685.
Step 4: UDP-N-acetyl-D-galactosamine => UDP-N-acetyl-D-galactosaminuronic acid. UDP-N-acetyl-D-galactosamine + 2 NAD+ + H2O <=> UDP-N-acetyl-D-galactosaminuronic acid + 2 NADH + 2 H+ (R06894, EC 1.1.1.-). Catalysed by UDP-N-acetyl-D-glucosamine/UDP-N-acetyl-D-galactosamine dehydrogenase: D770_24150.

## UDP-Glc biosynthesis, Glc => UDP-Glc (module M00549, complete in this genome)
Step 1: alpha-D-Glucose => alpha-D-Glucose 6-phosphate. ATP + alpha-D-Glucose <=> ADP + alpha-D-Glucose 6-phosphate (R01786, EC 2.7.1.2). Catalysed by glucokinase: D770_03275, D770_07695, D770_19915, D770_23770.
Step 2: alpha-D-Glucose 6-phosphate => D-Glucose 1-phosphate. D-Glucose 1-phosphate <=> alpha-D-Glucose 6-phosphate (R00959, EC 5.4.2.2). Catalysed by phosphoglucomutase: D770_26220.
Step 3: D-Glucose 1-phosphate => UDP-glucose. UTP + D-Glucose 1-phosphate <=> Diphosphate + UDP-glucose (R00289, EC 2.7.7.9). Catalysed by UTP--glucose-1-phosphate uridylyltransferase: D770_10325.

## UDP-Gal biosynthesis, Gal => UDP-Gal (module M00554, complete in this genome)
Step 1: alpha-D-Galactose => alpha-D-Galactose 1-phosphate. ATP + alpha-D-Galactose <=> ADP + alpha-D-Galactose 1-phosphate (R01092, EC 2.7.1.6). Catalysed by galactokinase: D770_18415.
Step 2: alpha-D-Galactose 1-phosphate => UDP-alpha-D-galactose. UDP-glucose + alpha-D-Galactose 1-phosphate <=> D-Glucose 1-phosphate + UDP-alpha-D-galactose (R00955, EC 2.7.7.12). Catalysed by UDPglucose--hexose-1-phosphate uridylyltransferase: D770_18420.

## UDP-Galf biosynthesis, UDP-Glc => UDP-Galf (module M01004, complete in this genome)
Step 1: UDP-glucose <=> UDP-alpha-D-galactose (R00291, EC 5.1.3.2). Catalysed by UDP-glucose 4-epimerase: D770_06270, D770_17350, D770_17635.
Step 2: UDP-alpha-D-galactose <=> UDP-alpha-D-galactofuranose (R00505, EC 5.4.99.9). Catalysed by UDP-galactopyranose mutase: D770_13105.

## UDP-MurNAc biosynthesis, Fru-6P => UDP-MurNAc (module M00995, partly present)
Step 1: D-Fructose 6-phosphate => D-Glucosamine 6-phosphate. L-Glutamine + D-Fructose 6-phosphate <=> L-Glutamate + D-Glucosamine 6-phosphate (R00768, EC 2.6.1.16). Catalysed by glutamine---fructose-6-phosphate transaminase (isomerizing): D770_11010.
Step 2: D-Glucosamine 6-phosphate => alpha-D-Glucosamine 1-phosphate. Reaction R02060. No gene is listed for this step.
Step 3: alpha-D-Glucosamine 1-phosphate => N-Acetyl-alpha-D-glucosamine 1-phosphate. Reaction R05332. No gene is listed for this step.
Step 4: N-Acetyl-alpha-D-glucosamine 1-phosphate => UDP-N-acetyl-alpha-D-glucosamine. Reaction R00416. No gene is listed for this step.
Step 5: UDP-N-acetyl-alpha-D-glucosamine => UDP-N-acetyl-3-(1-carboxyvinyl)-D-glucosamine. Phosphoenolpyruvate + UDP-N-acetyl-alpha-D-glucosamine <=> UDP-N-acetyl-3-(1-carboxyvinyl)-D-glucosamine + Orthophosphate (R00660, EC 2.5.1.7). Catalysed by UDP-N-acetylglucosamine 1-carboxyvinyltransferase: D770_05895.
Step 6: UDP-N-acetyl-3-(1-carboxyvinyl)-D-glucosamine => UDP-N-acetylmuramate. UDP-N-acetylmuramate + NAD+ <=> UDP-N-acetyl-3-(1-carboxyvinyl)-D-glucosamine + NADH + H+ (R03191, EC 1.3.1.98). Catalysed by UDP-N-acetylmuramate dehydrogenase: murB (D770_26175). Alternatively: UDP-N-acetylmuramate + NADP+ <=> UDP-N-acetyl-3-(1-carboxyvinyl)-D-glucosamine + NADPH + H+ (R03192, EC 1.3.1.98). Catalysed by UDP-N-acetylmuramate dehydrogenase: murB.

## UDP-ManNAc3NAcA biosynthesis, UDP-GlcNAc => UDP-ManNAc3NAcA (module M01035, partly present)
Step 1: UDP-N-acetyl-alpha-D-glucosamine => UDP-N-acetyl-2-amino-2-deoxy-D-glucuronate. Reaction R00421 (D770_24150), as in step 1 of module M01036.
Step 2: UDP-N-acetyl-2-amino-2-deoxy-D-glucuronate => UDP-2-acetamido-2-deoxy-alpha-D-ribo-hex-3-uluronate. UDP-N-acetyl-2-amino-2-deoxy-D-glucuronate + NAD+ <=> UDP-2-acetamido-2-deoxy-alpha-D-ribo-hex-3-uluronate + NADH + H+ (R10140, EC 1.1.1.335). Catalysed by UDP-N-acetyl-2-amino-2-deoxyglucuronate dehydrogenase: D770_17610; UDP-N-acetyl-2-amino-2-deoxyglucuronate dehydrogenase: D770_17580.
Step 3: UDP-2-acetamido-2-deoxy-alpha-D-ribo-hex-3-uluronate => UDP-2-acetamido-3-amino-2,3-dideoxy-alpha-D-glucuronate. UDP-2-acetamido-2-deoxy-alpha-D-ribo-hex-3-uluronate + L-Glutamate <=> UDP-2-acetamido-3-amino-2,3-dideoxy-alpha-D-glucuronate + 2-Oxoglutarate (R10141, EC 2.6.1.98). Catalysed by UDP-2-acetamido-2-deoxy-ribo-hexuluronate aminotransferase: D770_17600.
Step 4: UDP-2-acetamido-3-amino-2,3-dideoxy-alpha-D-glucuronate => UDP-2,3-diacetamido-2,3-dideoxy-alpha-D-glucuronate. Acetyl-CoA + UDP-2-acetamido-3-amino-2,3-dideoxy-alpha-D-glucuronate <=> CoA + UDP-2,3-diacetamido-2,3-dideoxy-alpha-D-glucuronate (R10100, EC 2.3.1.201). Catalysed by UDP-2-acetamido-3-amino-2,3-dideoxy-glucuronate N-acetyltransferase: D770_17605.
Step 5: UDP-2,3-diacetamido-2,3-dideoxy-alpha-D-glucuronate => UDP-2,3-diacetamido-2,3-dideoxy-alpha-D-mannuronate. Reaction R09600. No gene is listed for this step.

## GDP-DDmanHep biosynthesis, sedoheptulose-7P => GDP-DDmanHep (module M01028, partly present)
Step 1: Sedoheptulose 7-phosphate <=> D-glycero-alpha-D-manno-Heptose 7-phosphate (R09769, EC 5.3.1.28). Catalysed by D-sedoheptulose 7-phosphate isomerase: D770_17960, D770_23775.
Step 2: D-glycero-alpha-D-manno-Heptose 7-phosphate => D-glycero-alpha-D-manno-Heptose 1,7-bisphosphate. Reaction R09770. No gene is listed for this step.
Step 3: D-glycero-alpha-D-manno-Heptose 1,7-bisphosphate => D-glycero-alpha-D-manno-Heptose 1-phosphate. D-glycero-alpha-D-manno-Heptose 1,7-bisphosphate + H2O <=> D-glycero-alpha-D-manno-Heptose 1-phosphate + Orthophosphate (R09771, EC 3.1.3.83). Catalysed by D-glycero-D-manno-heptose 1,7-bisphosphate phosphatase: D770_25570.
Step 4: D-glycero-alpha-D-manno-Heptose 1-phosphate => GDP-D-glycero-alpha-D-manno-heptose. Reaction R09772. No gene is listed for this step.

## CMP-Leg5Ac7Ac biosynthesis, UDP-BacNAc4NAc => CMP-Leg5Ac7Ac (module M01011, partly present)
Step 1: UDP-N,N'-diacetylbacillosamine => 2,4-Diacetamido-2,4,6-trideoxy-D-mannopyranose. Reaction R10187. No gene is listed for this step.
Step 2: 2,4-Diacetamido-2,4,6-trideoxy-D-mannopyranose => N,N'-Diacetyllegionaminate. 2,4-Diacetamido-2,4,6-trideoxy-D-mannopyranose + Phosphoenolpyruvate + H2O <=> N,N'-Diacetyllegionaminate + Orthophosphate (R10304, EC 2.5.1.101). Catalysed by N,N'-diacetyllegionaminate synthase: D770_00730.
Step 3: N,N'-Diacetyllegionaminate => CMP-N,N'-diacetyllegionaminate. CTP + N,N'-Diacetyllegionaminate <=> CMP-N,N'-diacetyllegionaminate + Diphosphate (R10182, EC 2.7.7.82). Catalysed by CMP-N,N'-diacetyllegionaminic acid synthase: D770_00740.

## Further reactions
  CDP-3,6-dideoxy-D-glucose <=> CDP-3,6-dideoxy-D-mannose (R04266, EC 5.1.3.10). Catalysed by CDP-paratose 2-epimerase: D770_00415.
  1,6-Anhydro-N-acetyl-beta-muramate => N-Acetylmuramic acid 6-phosphate. ATP + 1,6-Anhydro-N-acetyl-beta-muramate + H2O <=> ADP + N-Acetylmuramic acid 6-phosphate (R12755, EC 2.7.1.170). Catalysed by anhydro-N-acetylmuramic acid kinase: anmK (D770_17495).
  UDP-glucose => UDP-glucuronate. UDP-glucose + H2O + 2 NAD+ <=> UDP-glucuronate + 2 NADH + 2 H+ (R00286, EC 1.1.1.22). Catalysed by UDPglucose 6-dehydrogenase: D770_17360.
  GDP-4-dehydro-6-deoxy-D-mannose => GDP-L-fucose. GDP-L-fucose + NADP+ <=> GDP-4-dehydro-6-deoxy-D-mannose + NADPH + H+ (R05692, EC 1.1.1.271). Catalysed by GDP-L-fucose synthase: D770_16680, D770_19795.
  dTDP-6-deoxy-beta-L-talose <=> dTDP-L-rhamnose (R10279, EC 5.1.3.25). Catalysed by dTDP-L-rhamnose 4-epimerase: D770_00410.
  alpha-D-Glucose 6-phosphate <=> D-Fructose 6-phosphate (R13199, EC 5.3.1.9). Catalysed by glucose-6-phosphate isomerase: D770_04635; glucose/mannose-6-phosphate isomerase: D770_13625.
  UDP-L-arabinose <=> UDP-L-arabinofuranose (R09009, EC 5.4.99.9). Catalysed by UDP-galactopyranose mutase: D770_13105.
  D-Fructose => D-Fructose 6-phosphate. ATP + D-Fructose <=> ADP + D-Fructose 6-phosphate (R00760, EC 2.7.1.4). Catalysed by fructokinase: D770_23715.

## Modules complete in this genome
  CMP-KDO biosynthesis, ribulose-5P => CMP-KDO (M00063)
  ADP-LDmanHep biosynthesis, sedoheptulose-7P => ADP-LDmanHep (M00064)
  UDP-Glc biosynthesis, Glc => UDP-Glc (M00549)
  UDP-Gal biosynthesis, Gal => UDP-Gal (M00554)
  dTDP-L-Rha biosynthesis, Glc-1P => dTDP-L-Rha (M00793)
  GDP-L-Fuc biosynthesis, GDP-Man => GDP-L-Fuc (M01016)
  UDP-GalNAcA biosynthesis, UDP-GlcNAc => UDP-GalNAcA (M01036)
  GDP-D-Rha4N biosynthesis, Fru-6P => GDP-D-Rha4N (M01006)
  UDP-Galf biosynthesis, UDP-Glc => UDP-Galf (M01004)
  GDP-Man biosynthesis, Fru-6P => GDP-Man (M01000)
